One subsystem of reduced_model_S42 (LewisLabUCSD/iCHO3K), a genome-scale metabolic model of an organism or community that the file does not name: 16 reactions and 20 genes.

- h2o + o2 + s-sulfanylglutathione -> H+ + reduced glutathione + sulfurous acid in the mitochondrion. persulfide dioxygenase, encoded by Ethe1.
- 2 reduced glutathione + 3 hydrogen peroxide -> 4 h2o + o2 + oxidized glutathione in the mitochondrion. glutathione peroxidase and catalase, mitochondria, encoded by Gpx4.
- NAD+ + 2 reduced glutathione <-> H+ + NADH + oxidized glutathione in the mitochondrion. glutathione:NAD+ oxidoreductase Glutamate metabolism EC:1.8.1.7, encoded by Gsr.
- 2 reduced glutathione + hydrogen peroxide -> 2 h2o + oxidized glutathione in the mitochondrion. glutathione peroxidase, mitochondria (EC 1.11.1.9), encoded by Gpx4 or Prdx3 or Gpx1.
- hydrogen peroxide + 2 reduced glutathione -> 2 h2o + oxidized glutathione in the extracellular space. glutathione peroxidase (e) (EC 1.11.1.9), encoded by Gpx3 or Gpx6 or Gpx7 or Gpx2 or Gpx1.
- h2o + reduced glutathione <-> cys gly c5h10n2o3s + l-glutamate(1-) in the extracellular space. gamma-glutamyltranspeptidase Glutathione metabolism EC:3.4.11.4, encoded by (Ggt5 or Ggt1 or Ggt1 or Ggt7 or Ggt6) or ((Ggt5 or Ggt1 or Ggt1 or Ggt7 or Ggt6) and Ggt1).
- h2o + cys gly c5h10n2o3s -> glycine + l-cysteine in the cytosol. alanyl aminopeptidase (cys-gly) (EC 3.4.11.1, 3.4.11.2, 3.4.11.23), encoded by Anpep.
- atp c10h12n5o13p3 + l-glutamate(1-) + l-cysteine -> H+ + phosphate + adp c10h12n5o10p2 + gamma-l-glutamyl-l-cysteine in the cytosol. Gamma-glutamylcysteine synthetase (EC 6.3.2.2), encoded by Gclc and Gclm.
- atp c10h12n5o13p3 + glycine + gamma-l-glutamyl-l-cysteine -> H+ + reduced glutathione + phosphate + adp c10h12n5o10p2 in the cytosol. glutathione synthetase (EC 6.3.2.3), encoded by Gss.
- hydrogen peroxide + 2 reduced glutathione -> 2 h2o + oxidized glutathione in the cytosol. glutathione peroxidase, encoded by Gpx2 or Gpx1 or Gpx4 or Gpx7.
- NAD+ + 2 reduced glutathione <-> H+ + NADH + oxidized glutathione in the cytosol. glutathione:NAD+ oxidoreductase Glutamate metabolism EC:1.8.1.7, encoded by Gsr.
- 3 hydrogen peroxide + 2 reduced glutathione -> 4 h2o + o2 + oxidized glutathione in the cytosol. glutathione peroxidase and catalase, encoded by Gpx2 or Gpx1 or Gpx4 or Gpx7 or Cat.
- l-alanine [cytosol] + reduced glutathione [cytosol] -> cys gly c5h10n2o3s [extracellular space] + 5 l glutamyl l alanine c8h13n2o5 [extracellular space]. g-glutamyltransferase (e), encoded by Ggt1.
- 5 l glutamyl l alanine c8h13n2o5 [extracellular space] -> l-alanine [cytosol] + 5-oxoproline [cytosol]. gamma-glutamylcyclotransferase, encoded by Ggct.
- atp c10h12n5o13p3 + 2 h2o + 5-oxoproline -> H+ + l-glutamate(1-) + phosphate + adp c10h12n5o10p2 in the cytosol. 5-Oxoproline amidohydrolase (ATP-hydrolysing) (ir), encoded by Oplah.
- h2o + reduced glutathione -> l-glutamate(1-) + cys gly c5h10n2o3s in the cytosol. gamma-glutamyltranspeptidase Glutathione metabolism EC:3.4.11.4, encoded by (Ggt5 or Ggt1 or Ggt1 or Ggt7 or Ggt6) or ((Ggt5 or Ggt1 or Ggt1 or Ggt7 or Ggt6) and Ggt1).

Genes: Ethe1, Anpep, Ggct, Gclc, Gclm, Gpx2, Gpx1, Gpx4, Gpx7, Cat, Gpx3, Gpx6, Prdx3, Gss, Ggt1, Oplah, Gsr, Ggt5, Ggt7, Ggt6

Subsystem: GLUTATHIONE METABOLISM